Purine metabolism in Apilactobacillus kunkeei
Subsystem of Lactobacillus kunkeei strain LAko (Tjmoutinho/Lactobacillus), a genome-scale metabolic model of Apilactobacillus kunkeei. It holds 41 reactions and 34 genes.
The model file names no subsystems; reactions are grouped by the subsystem or pathway that their identifiers have in BiGG, VMH, KEGG or MetaCyc, so a group may be only a fragment of its pathway.

1. ATP phosphohydrolase (protein-secreting), EC 3.6.1.15, 3.6.1.3, 3.6.1.5
   H2O + ATP => ADP + Phosphate + H+  (cytosol)
   Genes: 148814_._8_._peg_._1041 or 148814_._8_._peg_._299

2. guanosine-3',5'-bis(diphosphate) 3'-diphosphohydrolase, EC 3.1.7.2
   H2O + Guanosine 3',5'-bis(diphosphate) => PPi + GDP  (cytosol)
   Genes: 148814_._8_._peg_._809

3. ATP:AMP phosphotransferase, EC 2.7.4.3
   ATP + AMP + H+ <=> 2 ADP  (cytosol)
   Genes: 148814_._8_._peg_._983

4. 2'-Deoxyguanosine 5'-triphosphate:oxydized-thioredoxin 2'-oxidoreductase, EC 1.17.4.2
   GTP + trdrd => H2O + dGTP + trdox  (cytosol)
   Genes: 148814_._8_._peg_._32

5. ATP:deoxyguanosine 5'-phosphotransferase, EC 2.7.1.113
   ATP + Deoxyguanosine <=> ADP + H+ + dGMP  (cytosol)
   Genes: ((148814_._8_._peg_._1015 or 148814_._8_._peg_._588) and (148814_._8_._peg_._1015 or 148814_._8_._peg_._588)) or (148814_._8_._peg_._1015 or 148814_._8_._peg_._588)

6. ATP:(d)GMP phosphotransferase, EC 2.7.4.12, 2.7.4.8
   ATP + H+ + dGMP <=> ADP + dGDP  (cytosol)
   Genes: 148814_._8_._peg_._714 or 148814_._8_._peg_._714

7. Adenosine ribohydrolase, EC 3.2.2.1, 3.2.2.7, 3.2.2.8
   H2O + Adenosine <=> D-Ribose + Adenine  (cytosol)
   Genes: 148814_._8_._peg_._214

8. Xanthosine ribohydrolase, EC 3.2.2.1, 3.2.2.8
   H2O + Xanthosine <=> D-Ribose + XAN  (cytosol)
   Genes: 148814_._8_._peg_._214

9. Inosine ribohydrolase, EC 3.2.2.1, 3.2.2.2, 3.2.2.8
   H2O + Inosine <=> D-Ribose + HYXN  (cytosol)
   Genes: 148814_._8_._peg_._214

10. Guanosine ribohydrolase, EC 3.2.2.1, 3.2.2.8
   H2O + Guanosine <=> D-Ribose + Guanine  (cytosol)
   Genes: 148814_._8_._peg_._214

11. GMP:diphosphate 5-phospho-alpha-D-ribosyltransferase, EC 2.4.2.22, 2.4.2.7, 2.4.2.8
   PRPP + Guanine => PPi + H+ + GMP  (cytosol)
   Genes: 148814_._8_._peg_._338

12. inosine-5'-phosphate:NADP+ oxidoreductase (aminating), EC 1.6.6.8, 1.7.1.7
   NADPH + 2 H+ + GMP => NADP + NH3 + IMP  (cytosol)
   Genes: 148814_._8_._peg_._237

13. IMP:L-aspartate ligase (GDP-forming), EC 6.3.4.4
   GTP + L-Aspartate + IMP => Phosphate + GDP + 2 H+ + Adenylosuccinate  (cytosol)
   Genes: 148814_._8_._peg_._238

14. N6-(1,2-dicarboxyethyl)AMP AMP-lyase (fumarate-forming), EC 4.3.2.2
   Adenylosuccinate <=> AMP + Fumarate  (cytosol)
   Genes: 148814_._8_._peg_._239 or 148814_._8_._peg_._239

15. 1-(5'-Phosphoribosyl)-5-amino-4-(N-succinocarboxamide)-imidazole AMP-lyase, EC 4.3.2.2
   SAICAR <=> H+ + Fumarate + AICAR  (cytosol)
   Genes: 148814_._8_._peg_._239 or 148814_._8_._peg_._239

16. 10-Formyltetrahydrofolate:5'-phosphoribosyl-5-amino-4-imidazolecarboxamide formyltransferase, EC 2.1.2.3
   10-Formyltetrahydrofolate + AICAR <=> Tetrahydrofolate + FAICAR  (cytosol)
   Genes: 148814_._8_._peg_._1257 and 148814_._8_._peg_._1257

17. 10-Formyltetrahydrofolate:5'-phosphoribosylglycinamide formyltransferase, EC 2.1.2.2
   10-Formyltetrahydrofolate + GAR <=> H+ + Tetrahydrofolate + N-Formyl-GAR  (cytosol)
   Genes: 148814_._8_._peg_._1258 or 148814_._8_._peg_._1258

18. 5'-Phosphoribosylformylglycinamide:L-glutamine amido-ligase (ADP-forming), EC 6.3.5.3
   H2O + ATP + L-Glutamine + N-Formyl-GAR => ADP + Phosphate + L-Glutamate + H+ + 5'-Phosphoribosylformylglycinamidine  (cytosol)
   Genes: 148814_._8_._peg_._1261 and 148814_._8_._peg_._1262

19. 2-(Formamido)-N1-(5-phosphoribosyl)acetamidine cyclo-ligase (ADP-forming), EC 6.3.3.1
   ATP + 5'-Phosphoribosylformylglycinamidine <=> ADP + Phosphate + H+ + AIR  (cytosol)
   Genes: 148814_._8_._peg_._1259 or 148814_._8_._peg_._1259

20. IMP 1,2-hydrolase (decyclizing), EC 2.1.2.3, 3.5.4.10
   H2O + IMP <=> FAICAR  (cytosol)
   Genes: 148814_._8_._peg_._1257 and 148814_._8_._peg_._1257

21. IMP:NAD+ oxidoreductase, EC 1.1.1.205
   H2O + NAD + IMP <=> NADH + H+ + XMP  (cytosol)
   Genes: 148814_._8_._peg_._281

22. ATP:GMP phosphotransferase, EC 2.7.4.8
   ATP + H+ + GMP <=> ADP + GDP  (cytosol)
   Genes: 148814_._8_._peg_._714 or 148814_._8_._peg_._714

23. IMP:diphosphate phospho-D-ribosyltransferase, EC 2.4.2.8
   PRPP + HYXN => PPi + H+ + IMP  (cytosol)
   Genes: 148814_._8_._peg_._338

24. Adenine aminohydrolase, EC 3.5.4.2
   H2O + H+ + Adenine <=> NH3 + HYXN  (cytosol)
   Genes: 148814_._8_._peg_._53

25. XMP:pyrophosphate phosphoribosyltransferase, EC 2.4.2.22, 2.4.2.8
   PRPP + XAN => PPi + H+ + XMP  (cytosol)
   Genes: 148814_._8_._peg_._338 or 148814_._8_._peg_._967

26. AMP:diphosphate phospho-D-ribosyltransferase, EC 2.4.2.7, 2.4.2.8
   PRPP + Adenine => PPi + AMP + H+  (cytosol)
   Genes: 148814_._8_._peg_._850

27. 5-phosphoribosylamine:diphosphate phospho-alpha-D-ribosyltransferase (glutamate-amidating), EC 2.4.2.14
   H2O + L-Glutamine + PRPP => PPi + L-Glutamate + H+ + 5-Phosphoribosylamine  (cytosol)
   Genes: 148814_._8_._peg_._1260 or 148814_._8_._peg_._102

28. 5-Phospho-D-ribosylamine:glycine ligase (ADP-forming), EC 6.3.4.13
   ATP + Glycine + 5-Phosphoribosylamine => ADP + Phosphate + H+ + GAR  (cytosol)
   Genes: 148814_._8_._peg_._1256

29. 1-(5-Phosphoribosyl)-5-amino-4-carboxyimidazole:L-aspartate ligase (ADP-forming), EC 6.3.2.6
   ATP + L-Aspartate + 5'-Phosphoribosyl-4-carboxy-5-aminoimidazole => ADP + Phosphate + H+ + SAICAR  (cytosol)
   Genes: 148814_._8_._peg_._1264 or 148814_._8_._peg_._1259

30. ADPribose ribophosphohydrolase, EC 3.6.1.-, 3.6.1.13, 3.6.1.21
   H2O + ADPribose => AMP + 2 H+ + ribose-5-phosphate  (cytosol)
   Genes: 148814_._8_._peg_._894

31. ATP:deoxyadenosine 5'-phosphotransferase, EC 2.7.1.76
   ATP + Deoxyadenosine <=> ADP + H+ + dAMP  (cytosol)
   Genes: (148814_._8_._peg_._1015 or 148814_._8_._peg_._588) and (148814_._8_._peg_._1015 or 148814_._8_._peg_._588)

32. ATP:dAMP phosphotransferase, EC 2.7.4.11, 2.7.4.3
   ATP + H+ + dAMP <=> ADP + dADP  (cytosol)
   Genes: 148814_._8_._peg_._983

33. 2'-Deoxyadenosine 5'-diphosphate:oxidized-thioredoxin 2'-oxidoreductase, EC 1.17.4.1
   ADP + trdrd => H2O + dADP + trdox  (cytosol)
   Genes: 148814_._8_._peg_._374 and 148814_._8_._peg_._375 and 148814_._8_._peg_._84

34. ATP:GTP 3'-diphosphotransferase, EC 2.7.6.5
   ATP + GTP <=> AMP + 2 H+ + Guanosine 5'-triphosphate,3'-diphosphate  (cytosol)
   Genes: 148814_._8_._peg_._809 or 148814_._8_._peg_._916

35. 2',3'-Cyclic AMP 3'-nucleotidohydrolase, EC 3.1.4.16
   H2O + 2',3'-Cyclic AMP => H+ + 3'-AMP  (cytosol)
   Genes: 148814_._8_._peg_._211

36. 2',3'-Cyclic GMP 3'-nucleotidohydrolase, EC 3.1.4.16
   H2O + 2',3'-Cyclic GMP => H+ + Gp  (cytosol)
   Genes: 148814_._8_._peg_._211

37. ATP:adenosine 5'-phosphotransferase, EC 2.7.1.20, 2.7.1.74
   ATP + Adenosine <=> ADP + AMP + H+  (cytosol)
   Genes: 148814_._8_._peg_._618

38. 2'-Deoxyguanosine 5'-diphosphate:oxidized-thioredoxin 2'-oxidoreductase, EC 1.17.4.1
   GDP + trdrd => H2O + dGDP + trdox  (cytosol)
   Genes: 148814_._8_._peg_._374 and 148814_._8_._peg_._375 and 148814_._8_._peg_._84

39. 5-Hydroxyisourate amidohydrolase, EC 3.5.2.17
   H2O + 5-Hydroxyisourate => H+ + 5-Hydroxy-2-oxo-4-ureido-2,5-dihydro-1H-imidazole-5-carboxylate  (cytosol)
   Genes: 148814_._8_._peg_._230

40. rxn04457
   5-Hydroxy-2-oxo-4-ureido-2,5-dihydro-1H-imidazole-5-carboxylate => CO2 + (R)-Allantoin  (cytosol)

41. 2'-Deoxyadenosine 5'-triphosphate:oxydized-thioredoxin 2'-oxidoreductase, EC 1.17.4.2
   ATP + trdrd => H2O + dATP + trdox  (cytosol)
   Genes: 148814_._8_._peg_._32